One subsystem of AGORA2 Staphylococcus aureus subsp aureus NCTC 8325, a genome-scale metabolic model of Staphylococcus aureus subsp aureus NCTC 8325, version 2.01: 11 reactions and 3 genes.

- ATP + Cobinamide + H+ ⇌ Adenosyl cobinamide + triphosphate(5-) in the cytosol. Cobinamide adenyltransferase (EC 2.5.1.17), no gene assigned.
- Adenosyl cobinamide + ATP → Adenosyl cobinamide phosphate + ADP + H+ in the cytosol. Adenosyl cobinamide kinase (EC 2.7.1.156), no gene assigned.
- Adenosyl cobinamide phosphate + GTP + H+ → Adenosine-GDP-cobinamide + Diphosphate in the cytosol. Adenosyl cobinamide phosphate guanyltransferase (EC 2.7.1.156), no gene assigned.
- Adenosine-GDP-cobinamide + N1-(alpha-D-ribosyl)-5,6-dimethylbenzimidazole → Adenosylcobalamin + GMP + H+ in the cytosol. Adenosylcobalamin 5-phosphate synthase (EC 3.1.3.73), no gene assigned.
- ATP + Cob(I)alamin + H+ ⇌ Adenosylcobalamin + triphosphate(5-) in the cytosol. cob(I)alamin adenosyltransferase (EC 2.5.1.17), no gene assigned.
- 2 S-Adenosyl-L-methionine + Coproporphyrinogen III → 2 CO2 + 2 5-Deoxyadenosine + 2 L-methionine + Protoporphyrinogen IX in the cytosol. Oxygen Independent coproporphyrinogen-III oxidase (EC 1.3.99.22), no gene assigned.
- N1-(5-Phospho-alpha-D-ribosyl)-5,6-dimethylbenzimidazole + H2O → phosphate + N1-(alpha-D-ribosyl)-5,6-dimethylbenzimidazole in the cytosol. alpha-ribazole 5-phosphate phosphatase (EC 3.1.3.-), no gene assigned.
- S-Adenosyl-L-methionine + Uroporphyrinogen III ⇌ S-Adenosyl-L-homocysteine + H+ + Precorrin 1 in the cytosol. S adenosyl L methionine uroporphyrinogen III C methyltransferase, encoded by SAOUHSC_02682.
- S-Adenosyl-L-methionine + Precorrin 1 ⇌ S-Adenosyl-L-homocysteine + dihydrosirohydrochlorin in the cytosol. S adenosyl L methionine precorrin 1 C methyltransferase, encoded by SAOUHSC_02682.
- dihydrosirohydrochlorin + NAD+ → H+ + NADH + sirohydrochlorin in the cytosol. sirohydrochlorin dehydrogenase (NAD) (EC 1.3.1.76, 2.1.1.107), encoded by 93061.5.2429_2.peg or 93061.5.2659_1.peg.
- Fe2+ + sirohydrochlorin → 3 H+ + Siroheme in the cytosol. sirohydrochlorin ferrochelatase (EC 2.1.1.107, 1.3.1.76, 4.99.1.4), no gene assigned.

Subsystem: Vitamin B12 metabolism